One subsystem of AGORA2 Staphylococcus aureus HI049, a genome-scale metabolic model of Staphylococcus aureus HI049, version 2.01: 6 reactions and 5 genes.

- Dimethylallyl diphosphate + Isopentenyl diphosphate => Geranyl diphosphate + Diphosphate in the cytosol. Dimethylallyltranstransferase (EC 2.5.1.1), encoded by unknown genes and SUQ_RS09240 and unknown gene.
- Geranyl diphosphate + Isopentenyl diphosphate => Farnesyl diphosphate + Diphosphate in the cytosol. Geranyltranstransferase (EC 2.5.1.10), encoded by unknown genes and SUQ_RS09240 and unknown gene.
- 2 Farnesyl diphosphate => Dehydrosqualene + 2 Diphosphate in the cytosol. farnesyl-diphosphate:farnesyl-diphosphate farnesyltransferase (4,4-diapophytoene forming), encoded by SUQ_RS14435.
- Farnesyl diphosphate + Isopentenyl diphosphate => 2-trans,6-trans,10-trans-geranylgeranyl diphosphate(3-) + Diphosphate in the cytosol. Farnesyltranstransferase (EC 2.5.1.29), encoded by SUQ_RS08680 or SUQ_RS08690.
- Farnesyl diphosphate + Isopentenyl diphosphate => Diphosphate + trans,trans,cis-Geranylgeranyl diphosphate in the cytosol. Farnesyltranstransferase (Trans, Trans, Cis-Geranylgeranyl Diphosphate-Generating) (EC 2.5.1.-), encoded by SUQ_RS07615.
- CoA + (R)-mevalonate + 2 NADP+ <=> 2 H+ + Hydroxymethylglutaryl-CoA + 2 NADPH in the cytosol. (R)-Mevalonate:NADP+ Oxidoreductase (Coa Acylating) (EC 1.1.1.34), no gene assigned.

Subsystem: Cholesterol metabolism